One subsystem of ZS_bin_16_pep (JianfengLiu1/Biohydrogen_GEMs_iMeta), a genome-scale metabolic model of an organism or community that the file does not name: 26 reactions and 13 genes.
The model file names no subsystems; reactions are grouped by the subsystem or pathway that their identifiers have in BiGG, VMH, KEGG or MetaCyc, so a group may be only a fragment of its pathway.

- 2 D-Alanine + ATP <-> ADP + D-Alanyl-D-alanine + H+ + Phosphate in the cytosol. D-alanine-D-alanine ligase (reversible) (EC 6.3.2.4), encoded by ZS_bin_16_GM000773.
- D-Alanyl-D-alanine + ATP + UDP-N-acetylmuramoyl-L-alanyl-D-gamma-glutamyl-meso-2,6-diaminopimelate -> ADP + H+ + Phosphate + UDP-N-acetylmuramoyl-L-alanyl-D-glutamyl-meso-2,6-diaminopimeloyl-D-alanyl-D-alanine in the cytosol. UDP-N-acetylmuramoyl-L-alanyl-D-glutamyl-meso-2,6-diaminopimeloyl-D-alanyl-D-alanine synthetase (EC 6.3.2.10), encoded by ZS_bin_16_GM000987.
- Undecaprenyl phosphate + UDP-N-acetylmuramoyl-L-alanyl-D-glutamyl-meso-2,6-diaminopimeloyl-D-alanyl-D-alanine -> Undecaprenyl-diphospho-N-acetylmuramoyl-L-alanyl-D-glutamyl-meso-2,6-diaminopimeloyl-D-alanyl-D-alanine + UMP in the cytosol. Phospho-N-acetylmuramoyl-pentapeptide-transferase (meso-2,6-diaminopimelate) (EC 2.7.8.13), encoded by ZS_bin_16_GM000986.
- UDP-N-acetyl-D-glucosamine + Undecaprenyl-diphospho-N-acetylmuramoyl-L-alanyl-D-glutamyl-meso-2,6-diaminopimeloyl-D-alanyl-D-alanine -> H+ + Undecaprenyl-diphospho-N-acetylmuramoyl-(N-acetylglucosamine)-L-ala-D-glu-meso-2,6-diaminopimeloyl-D-ala-D-ala + UDP in the cytosol. UDP-N-acetylglucosamine-N-acetylmuramyl-(pentapeptide)pyrophosphoryl-undecaprenol N-acetylglucosamine transferase (EC 2.4.1.227), encoded by ZS_bin_16_GM000983.
- Decanoyl-CoA (n-C10:0CoA) + H2O -> Coenzyme A + Decanoate (n-C10:0) + H+ in the cytosol. Fatty-acid-CoA thioesterase (decanoate) (EC 3.1.2.2), encoded by ZS_bin_16_GM000237.
- Dodecanoyl-CoA (n-C12:0CoA) + H2O -> Coenzyme A + Dodecanoate (n-C12:0) + H+ in the cytosol. Fatty-acid-CoA thioesterase (dodecanoate) (EC 3.1.2.2), encoded by ZS_bin_16_GM000237.
- H2O + Tetradecanoyl-CoA (n-C14:0CoA) -> Coenzyme A + H+ + Tetradecanoate (n-C14:0) in the cytosol. Fatty-acid-CoA thioesterase (tetradecanoate) (EC 3.1.2.2), encoded by ZS_bin_16_GM000237.
- H2O + Tetradecenoyl-CoA (n-C14:1CoA) -> Coenzyme A + H+ + Tetradecenoate (n-C14:1) in the cytosol. Fatty-acid-CoA thioesterase (tetradecenoate), encoded by ZS_bin_16_GM000237.
- H2O + Palmitoyl-CoA (n-C16:0CoA) -> Coenzyme A + H+ + Hexadecanoate (n-C16:0) in the cytosol. Fatty-acid-CoA thioesterase (hexadecanoate) (EC 3.1.2.2, 3.1.2.22), encoded by ZS_bin_16_GM000237.
- H2O + Hexadecenoyl-CoA (n-C16:1CoA) -> Coenzyme A + H+ + Hexadecenoate (n-C16:1) in the cytosol. Fatty-acid-CoA thioesterase (hexadecenoate), encoded by ZS_bin_16_GM000237.
- H2O + Stearoyl-CoA (n-C18:0CoA) -> Coenzyme A + H+ + Octadecanoate (n-C18:0) in the cytosol. Fatty-acid-CoA thioesterase (octadecanoate) (EC 3.1.2.2), encoded by ZS_bin_16_GM000237.
- H2O + Octadecenoyl-CoA (n-C18:1CoA) -> Coenzyme A + H+ + Octadecenoate (n-C18:1) in the cytosol. Fatty-acid-CoA thioesterase (octadecenoate), encoded by ZS_bin_16_GM000237.
- H2O + Hexanoyl-CoA (n-C6:0CoA) -> Coenzyme A + H+ + Hexanoate (n-C6:0) in the cytosol. Fatty-acid-CoA thioesterase (hexanoate), encoded by ZS_bin_16_GM000237.
- H2O + Octanoyl-CoA (n-C8:0CoA) -> Coenzyme A + H+ + Octanoate (n-C8:0) in the cytosol. Fatty-acid-CoA thioesterase (octanoate), encoded by ZS_bin_16_GM000237.
- Acetyl-CoA + D-Glucosamine 1-phosphate -> N-Acetyl-D-glucosamine 1-phosphate + Coenzyme A + H+ in the cytosol. Glucosamine-1-phosphate N-acetyltransferase (EC 2.3.1.157, 2.3.1.4), no gene assigned.
- H2O + 1D-myo-Inositol 1-phosphate -> Myo-Inositol + Phosphate in the cytosol. Myo-inositol 1-phosphatase (EC 3.1.3.25), encoded by ZS_bin_16_GM000942.
- D-Glucosamine 1-phosphate <-> D-Glucosamine 6-phosphate in the cytosol. Phosphoglucosamine mutase (EC 5.4.2.10), encoded by ZS_bin_16_GM000931.
- Phosphoenolpyruvate + UDP-N-acetyl-D-glucosamine -> Phosphate + UDP-N-acetyl-3-O-(1-carboxyvinyl)-D-glucosamine in the cytosol. UDP-N-acetylglucosamine 1-carboxyvinyltransferase (EC 2.5.1.7), encoded by ZS_bin_16_GM000776.
- H+ + Nicotinamide adenine dinucleotide phosphate - reduced + UDP-N-acetyl-3-O-(1-carboxyvinyl)-D-glucosamine -> Nicotinamide adenine dinucleotide phosphate + UDP-N-acetylmuramate in the cytosol. UDP-N-acetylenolpyruvoylglucosamine reductase (EC 1.3.1.98), encoded by ZS_bin_16_GM000160.
- L-Alanine + ATP + UDP-N-acetylmuramate -> ADP + H+ + Phosphate + UDP-N-acetylmuramoyl-L-alanine in the cytosol. UDP-N-acetylmuramoyl-L-alanine synthetase (EC 6.3.2.8), encoded by ZS_bin_16_GM000982.
- ATP + D-Glutamate + UDP-N-acetylmuramoyl-L-alanine -> ADP + H+ + Phosphate + UDP-N-acetylmuramoyl-L-alanyl-D-glutamate in the cytosol. UDP-N-acetylmuramoyl-L-alanyl-D-glutamate synthetase (EC 6.3.2.9), encoded by ZS_bin_16_GM000769.
- Meso-2,6-Diaminoheptanedioate + ATP + UDP-N-acetylmuramoyl-L-alanyl-D-glutamate -> ADP + H+ + Phosphate + UDP-N-acetylmuramoyl-L-alanyl-D-gamma-glutamyl-meso-2,6-diaminopimelate in the cytosol. UDP-N-acetylmuramoyl-L-alanyl-D-glutamyl-meso-2,6-diaminopimelate synthetase (EC 6.3.2.13), encoded by ZS_bin_16_GM000988.
- H2O + Undecaprenyl diphosphate -> H+ + Phosphate + Undecaprenyl phosphate in the cytosol. Undecaprenyl-diphosphatase, encoded by ZS_bin_16_GM000213.
- Undecaprenyl phosphate [extracellular space] -> Undecaprenyl phosphate [cytosol]. Undecaprenyl phosphate transport (external to cytoplasm), no gene assigned.
- D-Glutamate <-> L-Glutamate in the cytosol. Glutamate racemase (EC 5.1.1.3), no gene assigned.
- D-Fructose 6-phosphate + L-Glutamine -> D-Glucosamine 6-phosphate + L-Glutamate in the cytosol. Glutamine-fructose-6-phosphate transaminase (EC 2.6.1.16), no gene assigned.

Genes: ZS_bin_16_GM000773, ZS_bin_16_GM000237, ZS_bin_16_GM000942, ZS_bin_16_GM000986, ZS_bin_16_GM000931, ZS_bin_16_GM000988, ZS_bin_16_GM000776, ZS_bin_16_GM000983, ZS_bin_16_GM000769, ZS_bin_16_GM000982, ZS_bin_16_GM000160, ZS_bin_16_GM000213, ZS_bin_16_GM000987

Subsystem: Cell Envelope Biosynthesis